One subsystem of Path2Models BMID000000141788, a genome-scale metabolic model of Mycoplasma agalactiae: 1 reaction.
The model assigns no subsystems; reactions are grouped by the KEGG pathway of their KEGG reaction, so a group may be only a fragment of its pathway. Arrows are two-way because the pipeline did not curate directions.

reaction | equation | compartment | EC | gene rule | PMID
acetaldehyde:NAD+ oxidoreductase (CoA-acetylating) | H(+) + NADH(2-) + acetyl-CoA(4-) ⇌ CoA + acetaldehyde + NAD(+) | intracellular | 1.2.1.10 | - | -

Subsystem: Benzoate degradation